Exchange and demand reactions in an organism or community that the file does not name
Subsystem of P2_B6 (Mvgnu/glyclact), a genome-scale metabolic model of an organism or community that the file does not name. It holds 10 reactions.

Boundary reactions, extracellular space, both ways: Trans 4 Hydroxy L proline; D-Allose; L-Lyxose; D-Mannitol 1-phosphate; Propanoyl phosphate; Salicylate.
Boundary reactions, cytosol, leaves the system: 2-Octaprenyl-6-hydroxyphenol; 5'-deoxyribose; Heme O C49H56FeN4O5; Siroheme.